One subsystem of EMBL GEMs Lactobacillus kunkeei MP2, a genome-scale metabolic model of Lactobacillus kunkeei MP2: 6 reactions and 6 genes.
The model file names no subsystems; reactions are grouped by the subsystem or pathway that their identifiers have in BiGG, VMH, KEGG or MetaCyc, so a group may be only a fragment of its pathway.

1. Alanine racemase, EC 5.1.1.1
   L-Alanine ⇌ D-Alanine  (cytosol)
   Genes: WP_034532476.1

2. L-alanine transaminase, EC 2.6.1.2
   2-Oxoglutarate + L-Alanine ⇌ L-Glutamate + Pyruvate  (cytosol)
   Genes: WP_034532598.1

3. E L-alanine-alpha-keto acid aminotransferase, EC 2.6.1.12
   L-Alanine + Oxaloacetate ⇌ L-Aspartate + Pyruvate  (cytosol)

4. Asparagine synthase (glutamine-hydrolysing), EC 6.3.5.4
   L-Aspartate + ATP + L-Glutamine + H2O → AMP + L-Asparagine + L-Glutamate + H+ + Diphosphate  (cytosol)
   Genes: WP_034531242.1 or WP_034531290.1

5. L-asparaginase, EC 3.5.1.38
   L-Asparagine + H2O → L-Aspartate + Ammonium  (cytosol)
   Genes: WP_080719898.1

6. L-aspartase, EC 4.3.1.1
   L-Aspartate → Fumarate + Ammonium  (cytosol)
   Genes: WP_034530654.1

Genes: WP_034532476.1, WP_034532598.1, WP_080719898.1, WP_034531242.1, WP_034531290.1, WP_034530654.1

Subsystem: Alanine and Aspartate Metabolism